# Metabolic pathways - Candidatus Fukatsuia symbiotica (part 3 of 4)
KEGG pathway fsm01100
Organism: Candidatus Fukatsuia symbiotica (Prokaryotes > Bacteria > Enterobacteria > Fukatsuia)
The steps and any description are KEGG's general ones. This genome's genes are matched to them by orthology.

Shikimate pathway, phosphoenolpyruvate + erythrose-4P => chorismate (module M00022, partly present)
Step 3: 3-Dehydroquinate <=> 3-Dehydroshikimate. 3-Dehydroquinate <=> 3-Dehydroshikimate + H2O (R03084, EC 4.2.1.10). Catalysed by 3-dehydroquinate dehydratase II: aroQ (CCS41_04905).
Step 4: 3-Dehydroshikimate <=> Shikimate. Shikimate + NADP+ <=> 3-Dehydroshikimate + NADPH + H+ (R02413, EC 1.1.1.25). Catalysed by shikimate dehydrogenase: CCS41_09035.
Step 5: Shikimate <=> Shikimate 3-phosphate. ATP + Shikimate <=> ADP + Shikimate 3-phosphate (R02412, EC 2.7.1.71). Catalysed by shikimate kinase: CCS41_11035.
Step 6: Shikimate 3-phosphate <=> 5-O-(1-Carboxyvinyl)-3-phosphoshikimate. Reaction R03460. No gene is listed for this step.
Step 7: 5-O-(1-Carboxyvinyl)-3-phosphoshikimate <=> Chorismate. 5-O-(1-Carboxyvinyl)-3-phosphoshikimate <=> Chorismate + Orthophosphate (R01714, EC 4.2.3.5). Catalysed by chorismate synthase: CCS41_00300.

De novo pyrimidine biosynthesis, glutamine (+ PRPP) => UMP (module M00051, partly present)
Step 1: L-Glutamine <=> Carbamoyl phosphate. 2 ATP + L-Glutamine + HCO3- + H2O <=> 2 ADP + Orthophosphate + L-Glutamate + Carbamoyl phosphate (R00575, EC 6.3.5.5). Catalysed by carbamoyl-phosphate synthase large subunit: carB (CCS41_08465); carbamoyl-phosphate synthase small subunit: CCS41_08460.
Step 2: Carbamoyl phosphate <=> N-Carbamoyl-L-aspartate. Carbamoyl phosphate + L-Aspartate <=> Orthophosphate + N-Carbamoyl-L-aspartate (R01397, EC 2.1.3.2). Catalysed by aspartate carbamoyltransferase catalytic subunit: pyrB (CCS41_11365).
Step 3: N-Carbamoyl-L-aspartate <=> (S)-Dihydroorotate. (S)-Dihydroorotate + H2O <=> N-Carbamoyl-L-aspartate (R01993, EC 3.5.2.3). Catalysed by dihydroorotase: CCS41_11495.
Step 4: (S)-Dihydroorotate <=> Orotate. (S)-Dihydroorotate + Quinone <=> Orotate + Hydroquinone (R01868, EC 1.3.5.2). Catalysed by dihydroorotate dehydrogenase: CCS41_08580.
Step 5: Orotate + 5-Phospho-alpha-D-ribose 1-diphosphate <=> Orotidine 5'-phosphate. Orotidine 5'-phosphate + Diphosphate <=> Orotate + 5-Phospho-alpha-D-ribose 1-diphosphate (R01870, EC 2.4.2.10). Catalysed by orotate phosphoribosyltransferase: CCS41_01230.
Step 6: Orotidine 5'-phosphate <=> UMP. Orotidine 5'-phosphate <=> UMP + CO2 (R00965, EC 4.1.1.23). Catalysed by orotidine-5'-phosphate decarboxylase: pyrF (CCS41_07575).

Pyrimidine deoxyribonucleotide biosynthesis, UDP => dTTP (module M00938, partly present)
Step 1: UDP <=> dUDP. Reaction R02018 (CCS41_08325), as in step 7 of module M00053.
Step 2: dUDP <=> dUTP. Reaction R02331 (CCS41_10425), as in step 8 of module M00053.
Step 3: dUTP <=> dUMP. dUTP + H2O <=> dUMP + Diphosphate (R02100, EC 3.6.1.23). Catalysed by dUTP diphosphatase: CCS41_03555.
Step 4: dUMP <=> dTMP. dUMP + 5,10-Methylenetetrahydrofolate <=> Dihydrofolate + dTMP (R02101, EC 2.1.1.45). Catalysed by thymidylate synthase: CCS41_04955.
Step 5: dTMP <=> dTDP. ATP + dTMP <=> ADP + dTDP (R02094, EC 2.7.4.9). Catalysed by dTMP kinase: CCS41_07910.
Step 6: dTDP <=> dTTP. ATP + dTDP <=> ADP + dTTP (R02093, EC 2.7.4.6). Catalysed by nucleoside-diphosphate kinase: CCS41_10425.

Thiamine biosynthesis, prokaryotes, AIR (+ DXP/tyrosine) => TMP/TPP (module M00127, partly present)
Step 1: Sulfur-carrier protein <=> Adenylyl-[sulfur-carrier protein]. Reaction R07459. No gene is listed for this step.
Step 2: Adenylyl-[sulfur-carrier protein] <=> Thiocarboxy-[sulfur-carrier protein]. Reaction R07461. No gene is listed for this step.
Step 3: New starting compound: L-Tyrosine <=> Iminoglycine. L-Tyrosine + S-Adenosyl-L-methionine + Reduced acceptor <=> Iminoglycine + 4-Cresol + 5'-Deoxyadenosine + L-Methionine + Acceptor (R10246, EC 4.1.99.19). Catalysed by 2-iminoacetate synthase: CCS41_10310.
Step 4: 1-Deoxy-D-xylulose 5-phosphate + Iminoglycine + Thiocarboxy-[sulfur-carrier protein] <=> 2-[(2R,5Z)-2-Carboxy-4-methylthiazol-5(2H)-ylidene]ethyl phosphate. 1-Deoxy-D-xylulose 5-phosphate + Iminoglycine + Thiocarboxy-[sulfur-carrier protein] <=> 2-[(2R,5Z)-2-Carboxy-4-methylthiazol-5(2H)-ylidene]ethyl phosphate + Sulfur-carrier protein + 2 H2O (R10247, EC 2.8.1.10). Catalysed by thiazole synthase: CCS41_10305.
Step 5: 2-[(2R,5Z)-2-Carboxy-4-methylthiazol-5(2H)-ylidene]ethyl phosphate <=> 2-(2-Carboxy-4-methylthiazol-5-yl)ethyl phosphate. Reaction R09977. No gene is listed for this step.
Step 6: New starting compound: Aminoimidazole ribotide <=> 4-Amino-2-methyl-5-(phosphooxymethyl)pyrimidine. Aminoimidazole ribotide + S-Adenosyl-L-methionine <=> 4-Amino-2-methyl-5-(phosphooxymethyl)pyrimidine + 5'-Deoxyadenosine + L-Methionine + Formate + CO (R03472, EC 4.1.99.17). Catalysed by phosphomethylpyrimidine synthase: CCS41_10285.
Step 7: 4-Amino-2-methyl-5-(phosphooxymethyl)pyrimidine <=> 4-Amino-5-hydroxymethyl-2-methylpyrimidine diphosphate. Reaction R04509. No gene is listed for this step.
Step 8: 4-Amino-5-hydroxymethyl-2-methylpyrimidine diphosphate + 2-(2-Carboxy-4-methylthiazol-5-yl)ethyl phosphate <=> Thiamin monophosphate. 4-Amino-5-hydroxymethyl-2-methylpyrimidine diphosphate + 2-(2-Carboxy-4-methylthiazol-5-yl)ethyl phosphate <=> Thiamin monophosphate + Diphosphate + CO2 (R10712, EC 2.5.1.3). Catalysed by thiamine-phosphate pyrophosphorylase: CCS41_10290.
Step 9: Thiamin monophosphate <=> Thiamin diphosphate. ATP + Thiamin monophosphate <=> ADP + Thiamin diphosphate (R00617, EC 2.7.4.16). Catalysed by thiamine-monophosphate kinase: CCS41_13095.

Citrate cycle, second carbon oxidation, 2-oxoglutarate => oxaloacetate (module M00011, partly present)
Step 1: 2-Oxoglutarate + Enzyme N6-(lipoyl)lysine => [Dihydrolipoyllysine-residue succinyltransferase] S-succinyldihydrolipoyllysine. 2-Oxoglutarate + Thiamin diphosphate <=> 3-Carboxy-1-hydroxypropyl-ThPP + CO2 (R00621, EC 1.2.4.2). Catalysed by 2-oxoglutarate dehydrogenase E1 component: CCS41_05205. Then: 3-Carboxy-1-hydroxypropyl-ThPP + Enzyme N6-(lipoyl)lysine <=> [Dihydrolipoyllysine-residue succinyltransferase] S-succinyldihydrolipoyllysine + Thiamin diphosphate (R03316, EC 1.2.4.2). Catalysed by 2-oxoglutarate dehydrogenase E1 component: CCS41_05205. Alternatively: 2-Oxoglutarate + Enzyme N6-(lipoyl)lysine <=> [Dihydrolipoyllysine-residue succinyltransferase] S-succinyldihydrolipoyllysine + CO2 (R01700, EC 1.2.4.2). Catalysed by 2-oxoglutarate dehydrogenase E1 component: CCS41_05205.
Step 2: [Dihydrolipoyllysine-residue succinyltransferase] S-succinyldihydrolipoyllysine => Succinyl-CoA + Enzyme N6-(dihydrolipoyl)lysine. Reaction R02570. No gene is listed for this step.
Step 3: Enzyme N6-(dihydrolipoyl)lysine <=> Enzyme N6-(lipoyl)lysine. Enzyme N6-(dihydrolipoyl)lysine + NAD+ <=> Enzyme N6-(lipoyl)lysine + NADH + H+ (R07618, EC 1.8.1.4). Catalysed by dihydrolipoyl dehydrogenase: lpdA (CCS41_03695).
Step 4: Succinyl-CoA <=> Succinate. ATP + Succinate + CoA <=> ADP + Orthophosphate + Succinyl-CoA (R00405, EC 6.2.1.5). Catalysed by succinyl-CoA synthetase alpha subunit: CCS41_05190; succinyl-CoA synthetase beta subunit: CCS41_05195.
Step 5: Succinate <=> Fumarate. Quinone + Succinate <=> Hydroquinone + Fumarate (R02164, EC 1.3.5.1). Catalysed by succinate dehydrogenase flavoprotein subunit: CCS41_05215; succinate dehydrogenase iron-sulfur subunit: sdhB (CCS41_05210); succinate dehydrogenase cytochrome b subunit: CCS41_05225; succinate dehydrogenase membrane anchor subunit: sdhD (CCS41_05220).
Step 6: Fumarate <=> (S)-Malate. (S)-Malate <=> Fumarate + H2O (R01082, EC 4.2.1.2). Catalysed by fumarate hydratase, class II: fumC (CCS41_07660).
Step 7: (S)-Malate <=> Oxaloacetate. (S)-Malate + NAD+ <=> Oxaloacetate + NADH + H+ (R00342, EC 1.1.1.37). Catalysed by malate dehydrogenase: CCS41_00625.

Pyridoxal phosphate biosynthesis, erythrose-4P => pyridoxal-P (module M00124, partly present)
Step 1: D-Erythrose 4-phosphate <=> 4-Phospho-D-erythronate. D-Erythrose 4-phosphate + NAD+ + H2O <=> 4-Phospho-D-erythronate + NADH + H+ (R01825, EC 1.2.1.72). Catalysed by D-erythrose 4-phosphate dehydrogenase: CCS41_07945.
Step 2: 4-Phospho-D-erythronate <=> 2-Oxo-3-hydroxy-4-phosphobutanoate. 4-Phospho-D-erythronate + NAD+ <=> 2-Oxo-3-hydroxy-4-phosphobutanoate + NADH + H+ (R04210, EC 1.1.1.290). Catalysed by erythronate-4-phosphate dehydrogenase: CCS41_04020.
Step 3: 2-Oxo-3-hydroxy-4-phosphobutanoate <=> O-Phospho-4-hydroxy-L-threonine. Reaction R05085. No gene is listed for this step.
Step 4: O-Phospho-4-hydroxy-L-threonine <=> 2-Amino-3-oxo-4-phosphonooxybutyrate. O-Phospho-4-hydroxy-L-threonine + NAD+ <=> 2-Amino-3-oxo-4-phosphonooxybutyrate + NADH + H+ (R05681, EC 1.1.1.262). Catalysed by 4-hydroxythreonine-4-phosphate dehydrogenase: pdxA (CCS41_03760).
Step 5: 2-Amino-3-oxo-4-phosphonooxybutyrate <=> 3-Amino-2-oxopropyl phosphate. 2-Amino-3-oxo-4-phosphonooxybutyrate <=> 3-Amino-2-oxopropyl phosphate + CO2 (R07406, EC 1.1.1.262). Catalysed by 4-hydroxythreonine-4-phosphate dehydrogenase: pdxA.
Step 6: 3-Amino-2-oxopropyl phosphate <=> Pyridoxine phosphate. 3-Amino-2-oxopropyl phosphate + 1-Deoxy-D-xylulose 5-phosphate <=> Pyridoxine phosphate + Orthophosphate + 2 H2O (R05838, EC 2.6.99.2). Catalysed by pyridoxine 5-phosphate synthase: CCS41_10630.
Step 7: Pyridoxine phosphate <=> Pyridoxal phosphate. Reaction R00278. No gene is listed for this step.

Biotin biosynthesis, pimeloyl-ACP/CoA => biotin (module M00123, partly present)
Step 1: Pimeloyl-[acyl-carrier protein] <=> 8-Amino-7-oxononanoate. Pimeloyl-[acyl-carrier protein] + L-Alanine <=> 8-Amino-7-oxononanoate + Acyl-carrier protein + CO2 (R10124, EC 2.3.1.47). Catalysed by 8-amino-7-oxononanoate synthase: bioF (CCS41_09400).
Step 2: New starting compound: Pimeloyl-CoA <=> 8-Amino-7-oxononanoate. Pimeloyl-CoA + L-Alanine <=> 8-Amino-7-oxononanoate + CoA + CO2 (R03210, EC 2.3.1.47). Catalysed by 8-amino-7-oxononanoate synthase: bioF.
Step 3: 8-Amino-7-oxononanoate <=> 7,8-Diaminononanoate. S-Adenosyl-L-methionine + 8-Amino-7-oxononanoate <=> S-Adenosyl-4-methylthio-2-oxobutanoate + 7,8-Diaminononanoate (R03231, EC 2.6.1.62). Catalysed by adenosylmethionine---8-amino-7-oxononanoate aminotransferase: CCS41_09390.
Step 4: 7,8-Diaminononanoate <=> Dethiobiotin. ATP + 7,8-Diaminononanoate + CO2 <=> ADP + Orthophosphate + Dethiobiotin (R03182, EC 6.3.3.3). Catalysed by dethiobiotin synthetase: CCS41_09410.
Step 5: Dethiobiotin <=> Biotin. Reaction R01078. No gene is listed for this step.

Fatty acid biosynthesis, initiation (module M00082, partly present)
Step 1: Acetyl-CoA <=> Malonyl-CoA. ATP + Acetyl-CoA + HCO3- <=> ADP + Orthophosphate + Malonyl-CoA (R00742, EC 6.4.1.2). Catalysed by acetyl-CoA carboxylase, biotin carboxylase subunit: accC (CCS41_04895); acetyl-CoA carboxylase carboxyl transferase subunit beta: CCS41_04035; acetyl-CoA carboxylase biotin carboxyl carrier protein: accB (CCS41_04900).
Step 2: Malonyl-CoA <=> Malonyl-[acyl-carrier protein]. Malonyl-CoA + Acyl-carrier protein <=> CoA + Malonyl-[acyl-carrier protein] (R01626, EC 2.3.1.39). Catalysed by [acyl-carrier-protein] S-malonyltransferase: fabD (CCS41_11525).
Step 3: From the substrate of step 1: Acetyl-CoA <=> Acetyl-[acyl-carrier protein]. Reaction R01624. No gene is listed for this step.
Step 4: Acetyl-[acyl-carrier protein] + Malonyl-[acyl-carrier protein] <=> Acetoacetyl-[acp]. Reaction R04355 (CCS41_05230, fabF), as in step 1 of module M00083.
Alternative to steps 3-4: Acetyl-CoA + Malonyl-[acyl-carrier protein] <=> Acetoacetyl-[acp]. Acetyl-CoA + Malonyl-[acyl-carrier protein] <=> Acetoacetyl-[acp] + CoA + CO2 (R10707, EC 2.3.1.180). Catalysed by 3-oxoacyl-[acyl-carrier-protein] synthase III: CCS41_11520.

UDP-MurNAc biosynthesis, Fru-6P => UDP-MurNAc (module M00995, partly present)
Step 1: D-Fructose 6-phosphate <=> D-Glucosamine 6-phosphate. Reaction R00768. No gene is listed for this step.
Step 2: D-Glucosamine 6-phosphate <=> alpha-D-Glucosamine 1-phosphate. alpha-D-Glucosamine 1-phosphate <=> D-Glucosamine 6-phosphate (R02060, EC 5.4.2.10). Catalysed by phosphoglucosamine mutase: CCS41_01160.
Step 3: alpha-D-Glucosamine 1-phosphate <=> N-Acetyl-alpha-D-glucosamine 1-phosphate. Reaction R05332. No gene is listed for this step.
Step 4: N-Acetyl-alpha-D-glucosamine 1-phosphate <=> UDP-N-acetyl-alpha-D-glucosamine. Reaction R00416. No gene is listed for this step.
Step 5: UDP-N-acetyl-alpha-D-glucosamine <=> UDP-N-acetyl-3-(1-carboxyvinyl)-D-glucosamine. Phosphoenolpyruvate + UDP-N-acetyl-alpha-D-glucosamine <=> UDP-N-acetyl-3-(1-carboxyvinyl)-D-glucosamine + Orthophosphate (R00660, EC 2.5.1.7). Catalysed by UDP-N-acetylglucosamine 1-carboxyvinyltransferase: murA (CCS41_12145).
Step 6: UDP-N-acetyl-3-(1-carboxyvinyl)-D-glucosamine <=> UDP-N-acetylmuramate. UDP-N-acetylmuramate + NAD+ <=> UDP-N-acetyl-3-(1-carboxyvinyl)-D-glucosamine + NADH + H+ (R03191, EC 1.3.1.98). Catalysed by UDP-N-acetylmuramate dehydrogenase: CCS41_10750. Alternatively: UDP-N-acetylmuramate + NADP+ <=> UDP-N-acetyl-3-(1-carboxyvinyl)-D-glucosamine + NADPH + H+ (R03192, EC 1.3.1.98). Catalysed by UDP-N-acetylmuramate dehydrogenase: CCS41_10750.

Pyrimidine ribonucleotide biosynthesis, UMP => UDP/UTP,CDP/CTP (module M00052, partly present)
Step 1: UMP <=> UDP. ATP + UMP <=> ADP + UDP (R00158, EC 2.7.4.22). Catalysed by uridylate kinase: CCS41_12060.
Step 2: UDP <=> UTP. ATP + UDP <=> ADP + UTP (R00156, EC 2.7.4.6). Catalysed by nucleoside-diphosphate kinase: CCS41_10425.
Step 3: UTP <=> CTP. Reaction R00571 or R00573. No gene is listed for this step.
Step 4: CTP <=> CDP. ATP + CDP <=> ADP + CTP (R00570, EC 2.7.4.6). Catalysed by nucleoside-diphosphate kinase: CCS41_10425.

CMP-KDO biosynthesis, ribulose-5P => CMP-KDO (module M00063, partly present)
Step 1: D-Ribulose 5-phosphate <=> D-Arabinose 5-phosphate. Reaction R01530. No gene is listed for this step.
Step 2: D-Arabinose 5-phosphate <=> 3-Deoxy-D-manno-octulosonate 8-phosphate. 3-Deoxy-D-manno-octulosonate 8-phosphate + Orthophosphate <=> Phosphoenolpyruvate + D-Arabinose 5-phosphate + H2O (R03254, EC 2.5.1.55). Catalysed by 2-dehydro-3-deoxyphosphooctonate aldolase (KDO 8-P synthase): CCS41_07710.
Step 3: 3-Deoxy-D-manno-octulosonate 8-phosphate <=> 3-Deoxy-D-manno-octulosonate. 3-Deoxy-D-manno-octulosonate 8-phosphate + H2O <=> 3-Deoxy-D-manno-octulosonate + Orthophosphate (R03350, EC 3.1.3.45). Catalysed by 3-deoxy-D-manno-octulosonate 8-phosphate phosphatase (KDO 8-P phosphatase): CCS41_11410.
Step 4: 3-Deoxy-D-manno-octulosonate <=> CMP-3-deoxy-D-manno-octulosonate. CTP + 3-Deoxy-D-manno-octulosonate <=> Diphosphate + CMP-3-deoxy-D-manno-octulosonate (R03351, EC 2.7.7.38). Catalysed by 3-deoxy-manno-octulosonate cytidylyltransferase (CMP-KDO synthetase): CCS41_10490.

NAD biosynthesis, aspartate => quinolinate => NAD (module M00115, partly present)
Step 1: L-Aspartate <=> Iminoaspartate. Reaction R00481 or R07410 or R07407. No gene is listed for this step.
Step 2: Iminoaspartate <=> Quinolinate. Quinolinate + 2 H2O + Orthophosphate <=> Iminoaspartate + Glycerone phosphate (R04292, EC 2.5.1.72). Catalysed by quinolinate synthase: CCS41_04525.
Step 3: Quinolinate <=> Nicotinate D-ribonucleotide. Nicotinate D-ribonucleotide + Diphosphate + CO2 <=> Quinolinate + 5-Phospho-alpha-D-ribose 1-diphosphate (R03348, EC 2.4.2.19). Catalysed by nicotinate-nucleotide pyrophosphorylase (carboxylating): CCS41_11345.
Step 4: Nicotinate D-ribonucleotide <=> Deamino-NAD+. ATP + Nicotinate D-ribonucleotide <=> Diphosphate + Deamino-NAD+ (R03005, EC 2.7.7.18). Catalysed by nicotinate-nucleotide adenylyltransferase: CCS41_12795.
Step 5: Deamino-NAD+ <=> NAD+. Reaction R00189 or R00257. No gene is listed for this step.

Isoleucine biosynthesis, pyruvate => 2-oxobutanoate (module M00535, partly present)
Step 1: Pyruvate <=> (R)-2-Methylmalate. Reaction R07399. No gene is listed for this step.
Step 2: (R)-2-Methylmalate <=> 2-Methylmaleate. (R)-2-Methylmalate <=> 2-Methylmaleate + H2O (R03896, EC 4.2.1.35). Catalysed by 3-isopropylmalate/(R)-2-methylmalate dehydratase large subunit: leuC; 3-isopropylmalate/(R)-2-methylmalate dehydratase small subunit: leuD.
Step 3: 2-Methylmaleate <=> D-erythro-3-Methylmalate. 2-Methylmaleate + H2O <=> D-erythro-3-Methylmalate (R03898, EC 4.2.1.35). Catalysed by 3-isopropylmalate/(R)-2-methylmalate dehydratase large subunit: leuC; 3-isopropylmalate/(R)-2-methylmalate dehydratase small subunit: leuD.
Step 4: D-erythro-3-Methylmalate <=> 2-Oxobutanoate. 2-Oxobutanoate + CO2 + NADH + H+ <=> D-erythro-3-Methylmalate + NAD+ (R00994, EC 1.1.1.85). Catalysed by 3-isopropylmalate dehydrogenase: leuB.

Aerobactin biosynthesis, lysine => aerobactin (module M00918, partly present)
Step 1: L-Lysine <=> N6-Hydroxy-L-lysine. L-Lysine + Oxygen + NADPH + H+ <=> N6-Hydroxy-L-lysine + NADP+ + H2O (R00448, EC 1.14.13.59). Catalysed by lysine N6-hydroxylase: CCS41_02975.
Step 2: N6-Hydroxy-L-lysine <=> N6-Acetyl-N6-hydroxy-L-lysine. Reaction R03168. No gene is listed for this step.
Step 3: N6-Acetyl-N6-hydroxy-L-lysine + Citrate <=> N2-Citryl-N6-acetyl-N6-hydroxy-L-lysine. Citrate + N6-Acetyl-N6-hydroxy-L-lysine + ATP <=> N2-Citryl-N6-acetyl-N6-hydroxy-L-lysine + AMP + Diphosphate (R10090, EC 6.3.2.38). Catalysed by N2-citryl-N6-acetyl-N6-hydroxylysine synthase: CCS41_02990.
Step 4: N2-Citryl-N6-acetyl-N6-hydroxy-L-lysine <=> Aerobactin. N2-Citryl-N6-acetyl-N6-hydroxy-L-lysine + N6-Acetyl-N6-hydroxy-L-lysine + ATP <=> Aerobactin + AMP + Diphosphate (R10091, EC 6.3.2.39). Catalysed by aerobactin synthase: CCS41_02980.

C10-C20 isoprenoid biosynthesis, bacteria (module M00364, partly present)
Step 1: Dimethylallyl diphosphate + Isopentenyl diphosphate <=> Geranyl diphosphate. Dimethylallyl diphosphate + Isopentenyl diphosphate <=> Diphosphate + Geranyl diphosphate (R01658, EC 2.5.1.1). Catalysed by farnesyl diphosphate synthase: CCS41_05355.
Step 2: Geranyl diphosphate + Isopentenyl diphosphate <=> trans,trans-Farnesyl diphosphate. Geranyl diphosphate + Isopentenyl diphosphate <=> Diphosphate + trans,trans-Farnesyl diphosphate (R02003, EC 2.5.1.10). Catalysed by farnesyl diphosphate synthase: CCS41_05355.
Step 3: trans,trans-Farnesyl diphosphate + Isopentenyl diphosphate <=> Geranylgeranyl diphosphate. Reaction R02061. No gene is listed for this step.

Polyamine biosynthesis, arginine => agmatine => putrescine => spermidine (module M00133, partly present)
Step 1: L-Arginine <=> Agmatine. Reaction R00566. No gene is listed for this step.
Step 2: Agmatine <=> Putrescine. Reaction R01157. No gene is listed for this step.
Step 3: New starting compound: S-Adenosyl-L-methionine <=> S-Adenosylmethioninamine. S-Adenosyl-L-methionine + H+ <=> S-Adenosylmethioninamine + CO2 (R00178, EC 4.1.1.50). Catalysed by S-adenosylmethionine decarboxylase: CCS41_05175.
Step 4: S-Adenosylmethioninamine + Putrescine <=> Spermidine. S-Adenosylmethioninamine + Putrescine <=> 5'-Methylthioadenosine + Spermidine (R01920, EC 2.5.1.16). Catalysed by spermidine synthase: CCS41_05165.

GDP-DDmanHep biosynthesis, sedoheptulose-7P => GDP-DDmanHep (module M01028, partly present)
Step 1: Sedoheptulose 7-phosphate <=> D-glycero-alpha-D-manno-Heptose 7-phosphate (R09769, EC 5.3.1.28). Catalysed by D-sedoheptulose 7-phosphate isomerase: CCS41_00960, CCS41_07100.
Step 2: D-glycero-alpha-D-manno-Heptose 7-phosphate <=> D-glycero-alpha-D-manno-Heptose 1,7-bisphosphate. Reaction R09770. No gene is listed for this step.
Step 3: D-glycero-alpha-D-manno-Heptose 1,7-bisphosphate <=> D-glycero-alpha-D-manno-Heptose 1-phosphate. D-glycero-alpha-D-manno-Heptose 1,7-bisphosphate + H2O <=> D-glycero-alpha-D-manno-Heptose 1-phosphate + Orthophosphate (R09771, EC 3.1.3.83). Catalysed by D-glycero-D-manno-heptose 1,7-bisphosphate phosphatase: CCS41_01410.
Step 4: D-glycero-alpha-D-manno-Heptose 1-phosphate <=> GDP-D-glycero-alpha-D-manno-heptose. Reaction R09772. No gene is listed for this step.

GDP-Man biosynthesis, Fru-6P => GDP-Man (module M01000, partly present)
Step 1: D-Fructose 6-phosphate <=> D-Mannose 6-phosphate. D-Mannose 6-phosphate <=> D-Fructose 6-phosphate (R00772, EC 5.3.1.8). Catalysed by mannose-6-phosphate isomerase: CCS41_07655.
Step 2: D-Mannose 6-phosphate <=> D-Mannose 1-phosphate (R01818, EC 5.4.2.8). Catalysed by phosphomannomutase: CCS41_00990.
Step 3: D-Mannose 1-phosphate <=> GDP-mannose. Reaction R00885. No gene is listed for this step.

Further reactions
L-Methionine <=> S-Adenosyl-L-methionine. Orthophosphate + Diphosphate + S-Adenosyl-L-methionine <=> ATP + L-Methionine + H2O (R00177, EC 2.5.1.6). Catalysed by S-adenosylmethionine synthetase: metK (CCS41_05670).
5'-Methylthioadenosine <=> S-Methyl-5-thio-D-ribose 1-phosphate. 5'-Methylthioadenosine + Orthophosphate <=> Adenine + S-Methyl-5-thio-D-ribose 1-phosphate (R01402, EC 2.4.2.28). Catalysed by purine-nucleoside/S-methyl-5'-thioadenosine phosphorylase / adenosine deaminase: CCS41_04620.
trans-Anhydromevalonate 5-phosphate <=> Isopentenyl phosphate. trans-Anhydromevalonate 5-phosphate <=> Isopentenyl phosphate + CO2 (R12895, EC 4.1.1.126). Catalysed by flavin prenyltransferase: CCS41_04060.
Glycine <=> L-Serine. 5,10-Methylenetetrahydrofolate + Glycine + H2O <=> Tetrahydrofolate + L-Serine (R00945, EC 2.1.2.1). Catalysed by glycine hydroxymethyltransferase: CCS41_04890.
Glycine <=> Ammonia. Glycine + Tetrahydrofolate + NAD+ <=> 5,10-Methylenetetrahydrofolate + Ammonia + CO2 + NADH + H+ (R01221, EC 1.4.1.27). Catalysed by dihydrolipoyl dehydrogenase: lpdA.
Guanosine <=> alpha-D-Ribose 1-phosphate. Guanosine + Orthophosphate <=> Guanine + alpha-D-Ribose 1-phosphate (R02147, EC 2.4.2.1). Catalysed by purine-nucleoside/S-methyl-5'-thioadenosine phosphorylase / adenosine deaminase: CCS41_04620.
Demethylmenaquinol <=> Menaquinol. Demethylmenaquinol + S-Adenosyl-L-methionine <=> Menaquinol + S-Adenosyl-L-homocysteine (R09736, EC 2.1.1.163). Catalysed by demethylmenaquinone methyltransferase / 2-methoxy-6-polyprenyl-1,4-benzoquinol methylase: CCS41_09100.
Coproporphyrin III <=> Fe-coproporphyrin III. Fe-coproporphyrin III + 2 H+ <=> Coproporphyrin III + Fe2+ (R11329, EC 4.99.1.9). Catalysed by protoporphyrin/coproporphyrin ferrochelatase: CCS41_00860.
L-Leucine <=> 4-Methyl-2-oxopentanoate. L-Leucine + 2-Oxoglutarate <=> 4-Methyl-2-oxopentanoate + L-Glutamate (R01090, EC 2.6.1.42). Catalysed by branched-chain amino acid aminotransferase: CCS41_10770.
Oxaloacetate <=> Phosphoenolpyruvate. ATP + Oxaloacetate <=> ADP + Phosphoenolpyruvate + CO2 (R00341, EC 4.1.1.49). Catalysed by phosphoenolpyruvate carboxykinase (ATP): pckA (CCS41_01225).
Oxaloacetate <=> L-Aspartate. L-Aspartate + 2-Oxoglutarate <=> Oxaloacetate + L-Glutamate (R00355, EC 2.6.1.1). Catalysed by aspartate aminotransferase: CCS41_09965.
Pyruvate <=> L-Alanine. L-Alanine + 2-Oxoglutarate <=> Pyruvate + L-Glutamate (R00258, EC 2.6.1.2). Catalysed by alanine-synthesizing transaminase: CCS41_13350.
Anthraniloyl-CoA <=> 2-Methylquinolin-4-ol. Anthraniloyl-CoA + 2 Malonyl-CoA <=> 2-Methylquinolin-4-ol + 3 CO2 + 3 CoA (R12049, EC 2.3.1.-). Catalysed by acyl carrier protein: CCS41_09025, CCS41_11535.
L-4-Hydroxyphenylglycine + L-Arginine + L-Serine <=> Nocardicin G. 5 ATP + 3 L-4-Hydroxyphenylglycine + L-Arginine + L-Serine + H2O <=> 5 AMP + 5 Diphosphate + Nocardicin G + L-4-Hydroxyphenylglycyl-L-arginine (R10880). Catalysed by MbtH protein: CCS41_13895.
Phosphoenolpyruvate <=> 3-Phosphonopyruvate (R00661, EC 5.4.2.9). Catalysed by phosphoenolpyruvate phosphomutase: aepX (CCS41_00895).
3-Phosphonopyruvate <=> Phosphonoacetaldehyde. 3-Phosphonopyruvate <=> Phosphonoacetaldehyde + CO2 (R04053, EC 4.1.1.82). Catalysed by phosphonopyruvate decarboxylase: aepY (CCS41_00900).
Adenosine <=> Inosine. Adenosine + H2O <=> Inosine + Ammonia (R01560, EC 3.5.4.4). Catalysed by purine-nucleoside/S-methyl-5'-thioadenosine phosphorylase / adenosine deaminase: CCS41_04620.
Inosine <=> Hypoxanthine. Inosine + Orthophosphate <=> Hypoxanthine + alpha-D-Ribose 1-phosphate (R01863, EC 2.4.2.1). Catalysed by purine-nucleoside/S-methyl-5'-thioadenosine phosphorylase / adenosine deaminase: CCS41_04620.
Thiamin monophosphate <=> Thiamine. Thiamin monophosphate + H2O <=> Thiamine + Orthophosphate (R02135, EC 3.1.3.100). Catalysed by ribosome biogenesis GTPase / thiamine phosphate phosphatase: CCS41_01455.
L-Threonine <=> 2-Oxobutanoate. L-Threonine <=> 2-Oxobutanoate + Ammonia (R00996, EC 4.3.1.19). Catalysed by threonine dehydratase: ilvA (CCS41_10760).
7,8-Dihydroneopterin 3'-triphosphate <=> 6-Pyruvoyltetrahydropterin. 7,8-Dihydroneopterin 3'-triphosphate <=> 6-Pyruvoyltetrahydropterin + Triphosphate (R04286, EC 4.2.3.12). Catalysed by 6-pyruvoyltetrahydropterin/6-carboxytetrahydropterin synthase: queD.
Ammonia <=> L-Glutamine. ATP + L-Glutamate + Ammonia <=> ADP + Orthophosphate + L-Glutamine (R00253, EC 6.3.1.2). Catalysed by glutamine synthetase: glnA (CCS41_08205).
(2R)-3-Sulfolactate <=> 3-Sulfopyruvate. (2R)-3-Sulfolactate + NAD+ <=> 3-Sulfopyruvate + NADH + H+ (R07136, EC 1.1.1.37). Catalysed by malate dehydrogenase: CCS41_00625.
L-Tyrosine <=> 3-(4-Hydroxyphenyl)pyruvate. L-Tyrosine + 2-Oxoglutarate <=> 3-(4-Hydroxyphenyl)pyruvate + L-Glutamate (R00734, EC 2.6.1.1). Catalysed by aspartate aminotransferase: CCS41_09965.
Reduced FMN <=> FMN. Reduced FMN + NAD+ <=> FMN + NADH + H+ (R05705, EC 1.5.1.41). Catalysed by NAD(P)H-flavin reductase: CCS41_04530.
Ascorbate <=> L-Ascorbate 6-phosphate. Protein N(pi)-phospho-L-histidine + Ascorbate <=> Protein histidine + L-Ascorbate 6-phosphate (R07671, EC 2.7.1.194). Catalysed by ascorbate PTS system EIIA or EIIAB component: cmtB (CCS41_13375); ascorbate PTS system EIIB component: CCS41_13380; ascorbate PTS system EIIC component: CCS41_13385.
L-Serine <=> Pyruvate. L-Serine <=> Pyruvate + Ammonia (R00220, EC 4.3.1.19). Catalysed by threonine dehydratase: ilvA.
8-Amino-7-(carboxyamino)nonanoate <=> Dethiobiotin. 8-Amino-7-(carboxyamino)nonanoate + ATP <=> Dethiobiotin + ADP + Orthophosphate (R12934, EC 6.3.3.3). Catalysed by dethiobiotin synthetase: CCS41_09410.
CDP-3,6-dideoxy-D-glucose <=> CDP-3,6-dideoxy-D-mannose (R04266, EC 5.1.3.10). Catalysed by CDP-paratose 2-epimerase: CCS41_13935.
Decaprenol phosphate + UDP-N-acetyl-D-glucosamine <=> GlcNAc-pyrophosphoryldecaprenol. UDP-N-acetyl-D-glucosamine + Decaprenol phosphate <=> UMP + GlcNAc-pyrophosphoryldecaprenol (R12075, EC 2.7.8.35). Catalysed by UDP-GlcNAc:undecaprenyl-phosphate/decaprenyl-phosphate GlcNAc-1-phosphate transferase: CCS41_11800.
(S)-1-Pyrroline-5-carboxylate <=> L-Proline. L-Proline + NADP+ <=> (S)-1-Pyrroline-5-carboxylate + NADPH + H+ (R01251, EC 1.5.1.2). Catalysed by pyrroline-5-carboxylate reductase: CCS41_11215.
Dihydrolipoylprotein <=> Lipoylprotein. Dihydrolipoylprotein + NAD+ <=> Lipoylprotein + NADH + H+ (R03815, EC 1.8.1.4). Catalysed by dihydrolipoyl dehydrogenase: lpdA.
UDP-alpha-D-galactose <=> UDP-glucose. UDP-glucose <=> UDP-alpha-D-galactose (R00291, EC 5.1.3.2). Catalysed by UDP-glucose 4-epimerase: CCS41_00940.
1-Acyl-sn-glycerol 3-phosphate <=> Phosphatidate. Phosphatidate + CoA <=> 1-Acyl-sn-glycerol 3-phosphate + Acyl-CoA (R02241, EC 2.3.1.51). Catalysed by 1-acyl-sn-glycerol-3-phosphate acyltransferase: CCS41_08525.
(S)-1-Pyrroline-5-carboxylate <=> L-Proline. L-Proline + NAD+ <=> (S)-1-Pyrroline-5-carboxylate + NADH + H+ (R01248, EC 1.5.1.2). Catalysed by pyrroline-5-carboxylate reductase: CCS41_11215.
4-Amino-5-hydroxymethyl-2-methylpyrimidine diphosphate + 4-Methyl-5-(2-phosphooxyethyl)thiazole <=> Thiamin monophosphate. 4-Amino-5-hydroxymethyl-2-methylpyrimidine diphosphate + 4-Methyl-5-(2-phosphooxyethyl)thiazole <=> Diphosphate + Thiamin monophosphate (R03223, EC 2.5.1.3). Catalysed by thiamine-phosphate pyrophosphorylase: CCS41_10290.
Chorismate <=> Prephenate (R01715, EC 5.4.99.5). Catalysed by chorismate mutase: CCS41_11630.
Phenylpyruvate <=> L-Phenylalanine. L-Phenylalanine + 2-Oxoglutarate <=> Phenylpyruvate + L-Glutamate (R00694, EC 2.6.1.1). Catalysed by aspartate aminotransferase: CCS41_09965.
Choline phosphate <=> CDP-choline. CTP + Choline phosphate <=> Diphosphate + CDP-choline (R01890, EC 2.7.7.15). Catalysed by choline-phosphate cytidylyltransferase: CCS41_00595.
UDP-glucuronate <=> UDP-D-xylose. UDP-glucuronate <=> UDP-D-xylose + CO2 (R01384, EC 4.1.1.35). Catalysed by UDP-glucuronate decarboxylase: CCS41_13945.
Hexadecanoic acid <=> Palmitoyl-CoA. ATP + Hexadecanoic acid + CoA <=> AMP + Palmitoyl-CoA + Diphosphate (R01280, EC 6.2.1.3). Catalysed by long-chain-fatty-acid---CoA ligase: CCS41_11130.
Ubiquinone + NADH + H+ => Ubiquinol + NAD+. Ubiquinone + NADH + H+ + 4 H+ <=> Ubiquinol + NAD+ + 4 H+ (R11945, EC 7.1.1.2). Catalysed by NADH-quinone oxidoreductase subunit A: CCS41_00105; NADH-quinone oxidoreductase subunit B: CCS41_00110; NADH-quinone oxidoreductase subunit E: CCS41_00120; NADH-quinone oxidoreductase subunit F: CCS41_00125; NADH-quinone oxidoreductase subunit H: CCS41_00135; NADH-quinone oxidoreductase subunit I: CCS41_00140; NADH-quinone oxidoreductase subunit J: CCS41_00145; NADH-quinone oxidoreductase subunit K: CCS41_00150; NADH-quinone oxidoreductase subunit L: CCS41_00155; NADH-quinone oxidoreductase subunit N: CCS41_00165.
D-Ribose 5-phosphate <=> 5-Phospho-alpha-D-ribose 1-diphosphate. ATP + D-Ribose 5-phosphate <=> AMP + 5-Phospho-alpha-D-ribose 1-diphosphate (R01049, EC 2.7.6.1). Catalysed by ribose-phosphate pyrophosphokinase: CCS41_07745.
2-Oxoadipate <=> Glutaryl-CoA. 2-Oxoadipate + CoA + NAD+ <=> Glutaryl-CoA + CO2 + NADH + H+ (R01933, EC 1.2.1.-). Catalysed by dihydrolipoyl dehydrogenase: lpdA.
Malonyl-[acyl-carrier protein] + Hexadecanoyl-[acp] <=> 3-Oxostearoyl-[acp]. Hexadecanoyl-[acp] + Malonyl-[acyl-carrier protein] <=> 3-Oxostearoyl-[acp] + Acyl-carrier protein + CO2 (R07762, EC 2.3.1.179, 2.3.1.41). Catalysed by 3-oxoacyl-[acyl-carrier-protein] synthase I: CCS41_05230; 3-oxoacyl-[acyl-carrier-protein] synthase II: fabF.
3-Oxostearoyl-[acp] <=> (3R)-3-Hydroxyoctadecanoyl-[acyl-carrier protein]. 3-Oxostearoyl-[acp] + NADPH + H+ <=> (3R)-3-Hydroxyoctadecanoyl-[acyl-carrier protein] + NADP+ (R07763, EC 1.1.1.100). Catalysed by 3-oxoacyl-[acyl-carrier protein] reductase: fabG, CCS41_13890.
